Biosynthesis of secondary metabolites - Burkholderia pseudomallei MSHR146 (part 2 of 3)
KEGG pathway bpsu01110
Organism: Burkholderia pseudomallei MSHR146 (Prokaryotes > Bacteria > Betaproteobacteria > Burkholderia)
Genes are placed on KEGG's reference pathway by orthology. The organism may not use every step.

Lysine biosynthesis, DAP aminotransferase pathway, aspartate => lysine (module M00527, partly present):
(7) meso-2,6-Diaminoheptanedioate <=> L-Lysine. meso-2,6-Diaminoheptanedioate <=> L-Lysine + CO2 (R00451, EC 4.1.1.20). Catalysed by diaminopimelate decarboxylase: lysA (BBN_243), BBN_3044, BBN_3698.

Ornithine-ammonia cycle (module M00978, partly present):
(1) Ammonia <=> L-Glutamine. ATP + L-Glutamate + Ammonia <=> ADP + Orthophosphate + L-Glutamine (R00253, EC 6.3.1.2). Catalysed by glutamine synthetase: BBN_1102, glnA (BBN_1121), BBN_3871.
(2) L-Glutamine <=> Carbamoyl phosphate. 2 ATP + L-Glutamine + HCO3- + H2O <=> 2 ADP + Orthophosphate + L-Glutamate + Carbamoyl phosphate (R00575, EC 6.3.5.5). Catalysed by carbamoyl-phosphate synthase large subunit: carB (BBN_2217); carbamoyl-phosphate synthase small subunit: carA (BBN_2219).
(3) Carbamoyl phosphate <=> L-Citrulline. Carbamoyl phosphate + L-Ornithine <=> Orthophosphate + L-Citrulline (R01398, EC 2.1.3.3). Catalysed by ornithine carbamoyltransferase: argF (BBN_1729), argF (BBN_2702).
(4) L-Citrulline <=> N-(L-Arginino)succinate. ATP + L-Citrulline + L-Aspartate <=> AMP + Diphosphate + N-(L-Arginino)succinate (R01954, EC 6.3.4.5). Catalysed by argininosuccinate synthase: argG (BBN_1706), argG (BBN_3250).
(5) N-(L-Arginino)succinate <=> L-Arginine. N-(L-Arginino)succinate <=> Fumarate + L-Arginine (R01086, EC 4.3.2.1). Catalysed by argininosuccinate lyase: BBN_1245, BBN_1564, BBN_1700, argH (BBN_1705), argH (BBN_2564).
(6) L-Arginine <=> CO2 + Ammonia. Reaction R13308. No gene is listed for this step.

Trehalose biosynthesis, D-glucose-1P => trehalose (module M00565, partly present):
(1) D-Glucose 1-phosphate <=> ADP-glucose. Reaction R00948. No gene is listed for this step.
(2) ADP-glucose <=> Amylose. Reaction R02421. No gene is listed for this step.
(3) Amylose <=> Starch (R02110, EC 2.4.1.18). Catalysed by 1,4-alpha-glucan branching enzyme: glgB (BBN_2081).
(4) Starch <=> Maltodextrin. Starch + n H2O <=> (n+1) Maltodextrin (R11261, EC 3.2.1.68). Catalysed by isoamylase: glgX (BBN_2082).
(5) Maltodextrin <=> 1-alpha-D-[(1->4)-alpha-D-Glucosyl](n-1)-alpha-D-glucopyranoside (R01824, EC 5.4.99.15). Catalysed by (1->4)-alpha-D-glucan 1-alpha-D-glucosylmutase: treY (BBN_2085).
(6) 1-alpha-D-[(1->4)-alpha-D-Glucosyl](n-1)-alpha-D-glucopyranoside <=> alpha,alpha-Trehalose. 1-alpha-D-[(1->4)-alpha-D-Glucosyl](n-1)-alpha-D-glucopyranoside + H2O <=> alpha,alpha-Trehalose + Maltodextrin (R11256, EC 3.2.1.141). Catalysed by maltooligosyltrehalose trehalohydrolase: treZ (BBN_2083).

C10-C20 isoprenoid biosynthesis, bacteria (module M00364, partly present):
(1) Dimethylallyl diphosphate + Isopentenyl diphosphate <=> Geranyl diphosphate. Dimethylallyl diphosphate + Isopentenyl diphosphate <=> Diphosphate + Geranyl diphosphate (R01658, EC 2.5.1.1). Catalysed by farnesyl diphosphate synthase: BBN_5222.
(2) Geranyl diphosphate + Isopentenyl diphosphate <=> trans,trans-Farnesyl diphosphate. Geranyl diphosphate + Isopentenyl diphosphate <=> Diphosphate + trans,trans-Farnesyl diphosphate (R02003, EC 2.5.1.10). Catalysed by farnesyl diphosphate synthase: BBN_5222.
(3) trans,trans-Farnesyl diphosphate + Isopentenyl diphosphate <=> Geranylgeranyl diphosphate. Reaction R02061. No gene is listed for this step.

Further reactions:
  trans,trans-Farnesyl diphosphate <=> Presqualene diphosphate. 2 trans,trans-Farnesyl diphosphate <=> Diphosphate + Presqualene diphosphate (R00702, EC 2.5.1.21). Catalysed by farnesyl-diphosphate farnesyltransferase: BBN_3615.
  Presqualene diphosphate <=> Squalene. Presqualene diphosphate + NADPH + H+ <=> Diphosphate + Squalene + NADP+ (R02872, EC 2.5.1.21). Catalysed by farnesyl-diphosphate farnesyltransferase: BBN_3615.
  3-Oxo-OPC8-CoA <=> OPC6-CoA. OPC6-CoA + Acetyl-CoA <=> CoA + 3-Oxo-OPC8-CoA (R07891, EC 2.3.1.16). Catalysed by acetyl-CoA acyltransferase: BBN_2900.
  3-Oxo-OPC6-CoA <=> OPC4-CoA. OPC4-CoA + Acetyl-CoA <=> CoA + 3-Oxo-OPC6-CoA (R07895, EC 2.3.1.16). Catalysed by acetyl-CoA acyltransferase: BBN_2900.
  3-Oxo-OPC4-CoA <=> (+)-7-Isojasmonic acid CoA. (+)-7-Isojasmonic acid CoA + Acetyl-CoA <=> CoA + 3-Oxo-OPC4-CoA (R07899, EC 2.3.1.16). Catalysed by acetyl-CoA acyltransferase: BBN_2900.
  Geranylgeranyl diphosphate <=> Prephytoene diphosphate. 2 Geranylgeranyl diphosphate <=> Diphosphate + Prephytoene diphosphate (R02065, EC 2.5.1.32). Catalysed by 15-cis-phytoene synthase: hpnD (BBN_1375).
  Prephytoene diphosphate <=> 15-cis-Phytoene. Prephytoene diphosphate <=> Diphosphate + 15-cis-Phytoene (R04218, EC 2.5.1.32). Catalysed by 15-cis-phytoene synthase: hpnD.
  Acetyl-CoA <=> Acetoacetyl-CoA. 2 Acetyl-CoA <=> CoA + Acetoacetyl-CoA (R00238, EC 2.3.1.16, 2.3.1.9). Catalysed by acetyl-CoA C-acetyltransferase: BBN_1419, BBN_1530, BBN_1535, BBN_3161, BBN_3463; acetyl-CoA acyltransferase: BBN_2900.
  trans-Anhydromevalonate 5-phosphate <=> Isopentenyl phosphate. trans-Anhydromevalonate 5-phosphate <=> Isopentenyl phosphate + CO2 (R12895, EC 4.1.1.126). Catalysed by flavin prenyltransferase: BBN_342.
  5-Methylphenazine-1-carboxylate <=> Pyocyanine. 5-Methylphenazine-1-carboxylate + NADH + Oxygen <=> Pyocyanine + NAD+ + CO2 + H2O (R11346, EC 1.14.13.218). Catalysed by 5-methylphenazine-1-carboxylate 1-monooxygenase: phzS (BBN_5593).
  Chorismate <=> Isochorismate (R01717, EC 5.4.4.2). Catalysed by salicylate biosynthesis isochorismate synthase: BBN_3982.
  2-Phosphoglycolate <=> Glycolate. 2-Phosphoglycolate + H2O <=> Glycolate + Orthophosphate (R01334, EC 3.1.3.18). Catalysed by phosphoglycolate phosphatase: gph (BBN_372), BBN_984.
  Glycolate + Oxygen <=> Glyoxylate + Hydrogen peroxide (R00475, EC 1.1.3.15). Catalysed by glycolate dehydrogenase FAD-linked subunit: BBN_594; glycolate dehydrogenase FAD-binding subunit: BBN_593; glycolate dehydrogenase iron-sulfur subunit: BBN_592.
  Hydrogen peroxide <=> Oxygen. 2 Hydrogen peroxide <=> Oxygen + 2 H2O (R00009, EC 1.11.1.6). Catalysed by catalase: BBN_3453, katB (BBN_4455), katE (BBN_5706).
  Glyoxylate + L-Glutamate <=> 2-Oxoglutarate + Glycine. Glycine + 2-Oxoglutarate <=> Glyoxylate + L-Glutamate (R00372, EC 2.6.1.-). Catalysed by 2-aminoadipate transaminase: BBN_2486, BBN_4912.
  Glycine <=> L-Serine. 5,10-Methylenetetrahydrofolate + Glycine + H2O <=> Tetrahydrofolate + L-Serine (R00945, EC 2.1.2.1). Catalysed by glycine hydroxymethyltransferase: glyA2 (BBN_3947), BBN_681.
  Hydroxypyruvate <=> D-Glycerate. D-Glycerate + NAD+ <=> Hydroxypyruvate + NADH + H+ (R01388, EC 1.1.1.81). Catalysed by glyoxylate/hydroxypyruvate/2-ketogluconate reductase: ghrB (BBN_1582), BBN_975; glyoxylate/hydroxypyruvate reductase: BBN_3211.
  Hydroxypyruvate <=> D-Glycerate. D-Glycerate + NADP+ <=> Hydroxypyruvate + NADPH + H+ (R01392, EC 1.1.1.79, 1.1.1.81). Catalysed by glyoxylate/hydroxypyruvate/2-ketogluconate reductase: ghrB, BBN_975; glyoxylate/hydroxypyruvate reductase: BBN_3211.
  Glycine <=> Ammonia. Glycine + Tetrahydrofolate + NAD+ <=> 5,10-Methylenetetrahydrofolate + Ammonia + CO2 + NADH + H+ (R01221, EC 1.4.1.27). Catalysed by glycine cleavage system P protein (glycine dehydrogenase): gcvP (BBN_61); dihydrolipoyl dehydrogenase: lpdA (BBN_1141), lpdA (BBN_1902), lpdA (BBN_5766); glycine cleavage system T protein (aminomethyltransferase): gcvT (BBN_63); glycine cleavage system H protein: gcvH (BBN_62).
  Demethylmenaquinol <=> Menaquinol. Demethylmenaquinol + S-Adenosyl-L-methionine <=> Menaquinol + S-Adenosyl-L-homocysteine (R09736, EC 2.1.1.163). Catalysed by demethylmenaquinone methyltransferase / 2-methoxy-6-polyprenyl-1,4-benzoquinol methylase: BBN_2913.
  3,4-Dihydroxy-L-phenylalanine <=> 4,5-seco-Dopa. 3,4-Dihydroxy-L-phenylalanine + Oxygen <=> 4,5-seco-Dopa (R08836, EC 1.13.11.-). Catalysed by 4,5-DOPA dioxygenase extradiol: BBN_341.
  D-Fructose 6-phosphate <=> D-Mannose 6-phosphate. D-Mannose 6-phosphate <=> D-Fructose 6-phosphate (R00772, EC 5.3.1.8). Catalysed by mannose-1-phosphate guanylyltransferase / mannose-6-phosphate isomerase: BBN_2945, BBN_5298, BBN_626.
  D-Mannose 6-phosphate <=> D-Mannose 1-phosphate (R01818, EC 5.4.2.8). Catalysed by phosphomannomutase / phosphoglucomutase: BBN_775.
  D-Mannose 1-phosphate <=> GDP-mannose. GTP + D-Mannose 1-phosphate <=> Diphosphate + GDP-mannose (R00885, EC 2.7.7.13). Catalysed by mannose-1-phosphate guanylyltransferase / mannose-6-phosphate isomerase: BBN_2945, BBN_5298, BBN_626.
  L-Galactose <=> L-Galactono-1,4-lactone. L-Galactose + NAD+ <=> L-Galactono-1,4-lactone + NADH + H+ (R07675, EC 1.1.1.122). Catalysed by D-threo-aldose 1-dehydrogenase: pld1 (BBN_4189).
  Isopenicillin N <=> Penicillin N (R04147, EC 5.1.1.17). Catalysed by isopenicillin-N epimerase: BBN_4284.
  Tetracycline <=> Chlortetracycline. Tetracycline + FADH2 + Cl- + Oxygen + H+ <=> Chlortetracycline + FAD + 2 H2O (R11478, EC 1.14.19.49). Catalysed by tetracycline 7-halogenase / FADH2 O2-dependent halogenase: BBN_4474, BBN_5477.
  Uroporphyrinogen III <=> Precorrin 2. 2 S-Adenosyl-L-methionine + Uroporphyrinogen III <=> 2 S-Adenosyl-L-homocysteine + Precorrin 2 (R03194, EC 2.1.1.107). Catalysed by uroporphyrin-III C-methyltransferase: cobA (BBN_2609), cobA (BBN_4676); uroporphyrinogen III methyltransferase / synthase: BBN_2555.
  Anthranilate <=> Anthraniloyl-CoA. ATP + Anthranilate + CoA <=> AMP + Diphosphate + Anthraniloyl-CoA (R00982, EC 6.2.1.32). Catalysed by 2-aminobenzoate-CoA ligase: BBN_3881.
  Anthraniloyl-CoA <=> 2-Methylquinolin-4-ol. Anthraniloyl-CoA + 2 Malonyl-CoA <=> 2-Methylquinolin-4-ol + 3 CO2 + 3 CoA (R12049, EC 2.3.1.-). Catalysed by acyl carrier protein: acpP (BBN_995).
  Indoleglycerol phosphate <=> Indole. Indoleglycerol phosphate <=> Indole + D-Glyceraldehyde 3-phosphate (R02340, EC 4.2.1.20). Catalysed by tryptophan synthase alpha chain: trpA; tryptophan synthase beta chain: trpB.
  L-Methionine <=> S-Adenosyl-L-methionine. Orthophosphate + Diphosphate + S-Adenosyl-L-methionine <=> ATP + L-Methionine + H2O (R00177, EC 2.5.1.6). Catalysed by S-adenosylmethionine synthetase: metK (BBN_3341).
  (2-Aminobenzoyl)acetyl-CoA <=> (2-Aminobenzoyl)acetate. (2-Aminobenzoyl)acetyl-CoA + H2O <=> (2-Aminobenzoyl)acetate + CoA (R11542, EC 3.1.2.32). Catalysed by 2-aminobenzoylacetyl-CoA thioesterase: BBN_3885.
  L-4-Hydroxyphenylglycine + L-Arginine + L-Serine <=> Nocardicin G. 5 ATP + 3 L-4-Hydroxyphenylglycine + L-Arginine + L-Serine + H2O <=> 5 AMP + 5 Diphosphate + Nocardicin G + L-4-Hydroxyphenylglycyl-L-arginine (R10880). Catalysed by MbtH protein: BBN_1710, BBN_1773, mbtH (BBN_4699).
  Phosphoenolpyruvate <=> 3-Phosphonopyruvate (R00661, EC 5.4.2.9). Catalysed by phosphoenolpyruvate phosphomutase: aepX (BBN_3909), aepX (BBN_4009).
  3-Phosphonopyruvate <=> Phosphonoacetaldehyde. 3-Phosphonopyruvate <=> Phosphonoacetaldehyde + CO2 (R04053, EC 4.1.1.82). Catalysed by phosphonopyruvate decarboxylase: aepY (BBN_3908), aepY (BBN_4008).
  L-Serine <=> O-Acetyl-L-serine. L-Serine + Acetyl-CoA <=> O-Acetyl-L-serine + CoA (R00586, EC 2.3.1.30). Catalysed by serine O-acetyltransferase: cysE (BBN_1210), BBN_4785, BBN_5894.
  Prephenate <=> L-Arogenate. Oxaloacetate + L-Arogenate <=> L-Aspartate + Prephenate (R01731, EC 2.6.1.57). Catalysed by aromatic-amino-acid transaminase: BBN_3759, tyrB.
  L-Arogenate <=> L-Phenylalanine. L-Arogenate <=> L-Phenylalanine + H2O + CO2 (R00691, EC 4.2.1.51, 4.2.1.91). Catalysed by cyclohexadienyl dehydratase: pheC; chorismate mutase / prephenate dehydratase: pheA.
  3-Dehydroshikimate <=> 3,4-Dihydroxybenzoate. 3-Dehydroshikimate <=> 3,4-Dihydroxybenzoate + H2O (R01627, EC 4.2.1.118). Catalysed by 3-dehydroshikimate dehydratase: BBN_3735.
  L-Glutamate + L-Cysteine => gamma-L-Glutamyl-L-cysteine. ATP + L-Glutamate + L-Cysteine <=> ADP + Orthophosphate + gamma-L-Glutamyl-L-cysteine (R00894, EC 6.3.2.2). Catalysed by glutamate---cysteine ligase: gshA (BBN_3095), gshA (BBN_3421).
  L-Histidine => Hercynine. L-Histidine + 3 S-Adenosyl-L-methionine + H+ <=> Hercynine + 3 S-Adenosyl-L-homocysteine (R01169, EC 2.1.1.44). Catalysed by L-histidine Nalpha-methyltransferase: BBN_4116.
  trans,trans-Farnesyl diphosphate <=> di-trans,poly-cis-Undecaprenyl diphosphate. trans,trans-Farnesyl diphosphate + 8 Isopentenyl diphosphate <=> di-trans,poly-cis-Undecaprenyl diphosphate + 8 Diphosphate (R06447, EC 2.5.1.31). Catalysed by undecaprenyl diphosphate synthase: uppS (BBN_1307).
  trans,trans-Farnesyl diphosphate <=> all-trans-Octaprenyl diphosphate. trans,trans-Farnesyl diphosphate + 5 Isopentenyl diphosphate <=> all-trans-Octaprenyl diphosphate + 5 Diphosphate (R09248, EC 2.5.1.90). Catalysed by octaprenyl-diphosphate synthase: BBN_426.
  S-Farnesyl protein <=> Protein C-terminal S-farnesyl-L-cysteine. S-Farnesyl protein + H2O <=> Protein C-terminal S-farnesyl-L-cysteine + Peptide (R09845, EC 3.4.24.84). Catalysed by STE24 endopeptidase: BBN_948.
  Acyl-carrier protein + Malonyl-CoA <=> Malonyl-[acyl-carrier protein]. Malonyl-CoA + Acyl-carrier protein <=> CoA + Malonyl-[acyl-carrier protein] (R01626, EC 2.3.1.39). Catalysed by [acyl-carrier-protein] S-malonyltransferase: mdcH (BBN_2234), fabD (BBN_993).
  Acetyl-CoA <=> Malonyl-CoA. ATP + Acetyl-CoA + HCO3- <=> ADP + Orthophosphate + Malonyl-CoA (R00742, EC 6.4.1.2). Catalysed by acetyl-CoA carboxylase, biotin carboxylase subunit: accC (BBN_3578), accC (BBN_449); acetyl-CoA carboxylase carboxyl transferase subunit alpha: accA (BBN_1217); acetyl-CoA carboxylase carboxyl transferase subunit beta: accD (BBN_5149); acetyl-CoA carboxylase biotin carboxyl carrier protein: BBN_3579, accB (BBN_450).
  Acetaldehyde <=> Acetate. Acetaldehyde + NAD+ + H2O <=> Acetate + NADH + H+ (R00710, EC 1.2.1.3). Catalysed by aldehyde dehydrogenase (NAD+): BBN_1545, BBN_2551.
  Acetate <=> Acetyl-CoA. ATP + Acetate + CoA <=> AMP + Diphosphate + Acetyl-CoA (R00235, EC 6.2.1.1). Catalysed by acetyl-CoA synthetase: BBN_2111, acs (BBN_3779), BBN_4017.
  Propanoyl-CoA + Acetyl-CoA <=> 2-Methylacetoacetyl-CoA. Propanoyl-CoA + Acetyl-CoA <=> CoA + 2-Methylacetoacetyl-CoA (R00927, EC 2.3.1.16). Catalysed by acetyl-CoA acyltransferase: BBN_2900.
  cis-beta-D-Glucosyl-2-hydroxycinnamate <=> cis-2-Hydroxycinnamate. cis-beta-D-Glucosyl-2-hydroxycinnamate + H2O <=> cis-2-Hydroxycinnamate + D-Glucose (R04998, EC 3.2.1.21). Catalysed by beta-glucosidase: BBN_5108.
  Acetaldehyde <=> Acetate. Acetaldehyde + NADP+ + H2O <=> Acetate + NADPH + H+ (R00711, EC 1.2.1.-). Catalysed by aldehyde dehydrogenase: acoD (BBN_54).
  Malonyl-CoA <=> Dodecanoyl-[acyl-carrier protein]. Malonyl-CoA + Acetyl-CoA <=> Dodecanoyl-[acyl-carrier protein] (R11671). Catalysed by 3-oxoacyl-[acyl-carrier protein] reductase: BBN_2420, BBN_2552, BBN_4167, BBN_4325, BBN_4687, fabG (BBN_994); enoyl-[acyl-carrier protein] reductase I: fabI (BBN_1254), fabI (BBN_4125); [acyl-carrier-protein] S-malonyltransferase: mdcH, fabD.
  Phosphoenolpyruvate + Glycerone <=> Pyruvate + Glycerone phosphate (R01012, EC 2.7.1.121). Catalysed by phosphoenolpyruvate---glycerone phosphotransferase subunit DhaK: BBN_3646.
  Pyruvate <=> Phosphoenolpyruvate. ATP + Pyruvate + H2O <=> AMP + Phosphoenolpyruvate + Orthophosphate (R00199, EC 2.7.9.2). Catalysed by pyruvate, water dikinase: ppsA (BBN_1323).
  Pyruvate <=> Phosphoenolpyruvate. ATP + Pyruvate <=> ADP + Phosphoenolpyruvate (R00200, EC 2.7.1.40). Catalysed by pyruvate kinase: pyk (BBN_2775), pyk (BBN_6039).
  Pyruvate <=> Acetyl-CoA. Pyruvate + CoA + NAD+ <=> Acetyl-CoA + CO2 + NADH + H+ (R00209, EC 1.2.1.104). Catalysed by pyruvate dehydrogenase E1 component: aceE (BBN_1139), aceE (BBN_5166); dihydrolipoyl dehydrogenase: lpdA; pyruvate dehydrogenase E2 component (dihydrolipoyllysine-residue acetyltransferase): aceF (BBN_1140).
  Oxaloacetate <=> Phosphoenolpyruvate. GTP + Oxaloacetate <=> GDP + Phosphoenolpyruvate + CO2 (R00431, EC 4.1.1.32). Catalysed by phosphoenolpyruvate carboxykinase (GTP): BBN_2246.
  Oxaloacetate <=> Phosphoenolpyruvate. ITP + Oxaloacetate <=> IDP + Phosphoenolpyruvate + CO2 (R00726, EC 4.1.1.32). Catalysed by phosphoenolpyruvate carboxykinase (GTP): BBN_2246.
  4-Coumarate <=> 4-Hydroxystyrene. 4-Coumarate <=> 4-Hydroxystyrene + CO2 (R02952, EC 4.1.1.102). Catalysed by flavin prenyltransferase: BBN_342.
  Feruloyl-CoA <=> 4-Hydroxy-3-methoxyphenyl-beta-hydroxypropanoyl-CoA. Feruloyl-CoA + H2O <=> 4-Hydroxy-3-methoxyphenyl-beta-hydroxypropanoyl-CoA (R05772, EC 4.1.2.61). Catalysed by feruloyl-CoA hydratase/lyase: BBN_4233.
  4-Hydroxy-3-methoxyphenyl-beta-hydroxypropanoyl-CoA <=> 4-Hydroxy-3-methoxy-benzaldehyde. 4-Hydroxy-3-methoxyphenyl-beta-hydroxypropanoyl-CoA <=> 4-Hydroxy-3-methoxy-benzaldehyde + Acetyl-CoA (R05773, EC 4.1.2.61). Catalysed by feruloyl-CoA hydratase/lyase: BBN_4233.
  Sinapyl alcohol <=> Syringyl lignin (R03919, EC 1.11.1.21). Catalysed by catalase-peroxidase: katG (BBN_572).
  L-Tyrosine <=> 3,4-Dihydroxy-L-phenylalanine. L-Tyrosine + Oxygen <=> 3,4-Dihydroxy-L-phenylalanine + H2O (R00731, EC 1.14.18.1). Catalysed by tyrosinase: melO (BBN_5187).
  L-Tyrosine <=> 3-(4-Hydroxyphenyl)pyruvate. L-Tyrosine + 2-Oxoglutarate <=> 3-(4-Hydroxyphenyl)pyruvate + L-Glutamate (R00734, EC 2.6.1.57, 2.6.1.9). Catalysed by histidinol-phosphate aminotransferase: hisC, BBN_4166; aromatic-amino-acid transaminase: BBN_3759, tyrB.
  Tyramine <=> Dopamine. Tyramine + Oxygen + NADH + H+ <=> Dopamine + NAD+ + H2O (R02383, EC 1.14.18.1). Catalysed by tyrosinase: melO.
  Coniferyl alcohol <=> Guaiacyl lignin (R02596, EC 1.11.1.21). Catalysed by catalase-peroxidase: katG.
  4-Coumaryl alcohol <=> p-Hydroxyphenyl lignin (R04007, EC 1.11.1.21). Catalysed by catalase-peroxidase: katG.
  Dimethylallyl diphosphate <=> tRNA containing 6-isopentenyladenosine. Dimethylallyl diphosphate + tRNA adenine <=> Diphosphate + tRNA containing 6-isopentenyladenosine (R01122, EC 2.5.1.75). Catalysed by tRNA dimethylallyltransferase: miaA (BBN_621).
  Dimethylallyl diphosphate <=> 1-Hydroxy-2-methyl-2-butenyl 4-diphosphate. Dimethylallyl diphosphate + 2 Oxidized ferredoxin + H2O <=> 1-Hydroxy-2-methyl-2-butenyl 4-diphosphate + 2 Reduced ferredoxin + 2 H+ (R08210, EC 1.17.7.4). Catalysed by 4-hydroxy-3-methylbut-2-en-1-yl diphosphate reductase: ispH.
  Menaquinone <=> Menaquinol. Menaquinone + H+ + NADH <=> Menaquinol + NAD+ (R02964, EC 1.6.5.2). Catalysed by NAD(P)H dehydrogenase (quinone): BBN_3568; NAD(P)H dehydrogenase (quinone): BBN_164, wrbA (BBN_1963).
  Phenazine-1-carboxylate <=> 1-Hydroxyphenazine. Phenazine-1-carboxylate + NADH + Oxygen + H+ <=> 1-Hydroxyphenazine + NAD+ + CO2 + H2O (R11578, EC 1.14.13.218). Catalysed by 5-methylphenazine-1-carboxylate 1-monooxygenase: phzS.
  Isochorismate <=> Salicylate. Isochorismate <=> Salicylate + Pyruvate (R06602, EC 4.2.99.21). Catalysed by isochorismate pyruvate lyase: pchB (BBN_3983).
  Phylloquinol <=> Phylloquinone. Phylloquinone + NADH + H+ <=> Phylloquinol + NAD+ (R03816, EC 1.6.5.2). Catalysed by NAD(P)H dehydrogenase (quinone): BBN_3568; NAD(P)H dehydrogenase (quinone): BBN_164, wrbA.
  Diacetyl <=> (S)-Acetoin. Diacetyl + NADH + H+ <=> (S)-Acetoin + NAD+ (R09078, EC 1.1.1.304). Catalysed by meso-butanediol dehydrogenase / (S,S)-butanediol dehydrogenase / diacetyl reductase: BBN_3471.
  L-Valine <=> 3-Methyl-2-oxobutanoic acid. L-Valine + Pyruvate <=> 3-Methyl-2-oxobutanoic acid + L-Alanine (R01215, EC 2.6.1.66). Catalysed by alanine-synthesizing transaminase: BBN_1471.
  2-Oxoglutarate <=> Succinyl-CoA. 2-Oxoglutarate + CoA + NAD+ <=> Succinyl-CoA + CO2 + NADH + H+ (R08549, EC 1.2.1.105). Catalysed by 2-oxoglutarate dehydrogenase E1 component: sucA (BBN_1904); dihydrolipoyl dehydrogenase: lpdA; 2-oxoglutarate dehydrogenase E2 component (dihydrolipoamide succinyltransferase): sucB (BBN_1903).
  L-Glutamate <=> 2-Oxoglutarate. 2 L-Glutamate + NADP+ <=> L-Glutamine + 2-Oxoglutarate + NADPH + H+ (R00114, EC 1.4.1.13). Catalysed by glutamate synthase (NADPH) large chain: BBN_261; glutamate synthase (NADPH) small chain: gltD (BBN_262).
  L-Glutamate <=> L-Glutamyl 5-phosphate. ATP + L-Glutamate <=> ADP + L-Glutamyl 5-phosphate (R00239, EC 2.7.2.11). Catalysed by glutamate 5-kinase: proB (BBN_430).
  L-Glutamate <=> N-Acetyl-L-glutamate. Acetyl-CoA + L-Glutamate <=> CoA + N-Acetyl-L-glutamate (R00259, EC 2.3.1.1). Catalysed by glutamate N-acetyltransferase / amino-acid N-acetyltransferase: argJ (BBN_415); amino-acid N-acetyltransferase: argA (BBN_1114).
  N-Acetyl-L-glutamate <=> N-Acetyl-L-glutamate 5-phosphate. ATP + N-Acetyl-L-glutamate <=> ADP + N-Acetyl-L-glutamate 5-phosphate (R02649, EC 2.7.2.8). Catalysed by acetylglutamate kinase: argB (BBN_3354).
  L-Glutamate + L-Aspartate 4-semialdehyde <=> 2-Oxoglutarate + L-2,4-Diaminobutanoate (R06977, EC 2.6.1.76). Catalysed by diaminobutyrate-2-oxoglutarate transaminase: BBN_3054, BBN_5087.
  Uroporphyrinogen I <=> Coproporphyrinogen I. Uroporphyrinogen I <=> Coproporphyrinogen I + 4 CO2 (R04972, EC 4.1.1.37). Catalysed by uroporphyrinogen decarboxylase: hemE.
  Coproporphyrinogen III <=> Coproporphyrin III. Coproporphyrinogen III + 3 Oxygen <=> Coproporphyrin III + 3 Hydrogen peroxide (R04178, EC 1.3.3.15). Catalysed by protoporphyrinogen/coproporphyrinogen III oxidase: BBN_4712.
  Protoporphyrin <=> Magnesium protoporphyrin. ATP + Protoporphyrin + Magnesium cation + H2O <=> ADP + Orthophosphate + Magnesium protoporphyrin + 2 H+ (R03877, EC 6.6.1.1). Catalysed by magnesium chelatase subunit I: BBN_1753.
  Heme <=> Heme O. Heme + H2O + trans,trans-Farnesyl diphosphate <=> Heme O + Diphosphate (R07411, EC 2.5.1.141). Catalysed by heme o synthase: cyoE (BBN_3069).
  Heme O <=> Heme A. Heme O + H2O + 2 Acceptor <=> Heme A + 2 Reduced acceptor (R07412, EC 1.17.99.9). Catalysed by heme a synthase: BBN_3070.
  Heme <=> Biliverdin-IX-delta. Heme + 3 Reduced acceptor + 3 Oxygen <=> Biliverdin-IX-delta + CO + Fe2+ + 3 Acceptor + 3 H2O (R11816, EC 1.14.99.58). Catalysed by heme oxygenase (biliverdin-IX-beta and delta-forming): BBN_138.
  3-Phospho-D-glycerate <=> 3-Phospho-D-glyceroyl phosphate. ATP + 3-Phospho-D-glycerate <=> ADP + 3-Phospho-D-glyceroyl phosphate (R01512, EC 2.7.2.3). Catalysed by phosphoglycerate kinase: BBN_2776.
  3-Phospho-D-glycerate <=> 3-Phosphonooxypyruvate. 3-Phospho-D-glycerate + NAD+ <=> 3-Phosphonooxypyruvate + NADH + H+ (R01513, EC 1.1.1.95). Catalysed by D-3-phosphoglycerate dehydrogenase / 2-oxoglutarate reductase: BBN_2326, BBN_3391.
  L-Serine <=> Pyruvate. L-Serine <=> Pyruvate + Ammonia (R00220, EC 4.3.1.17, 4.3.1.19). Catalysed by L-serine dehydratase: BBN_4814, BBN_59; threonine dehydratase: psdht (BBN_1362), ilvA (BBN_2917), ilvA (BBN_4713).
  L-Serine <=> O-Phospho-L-serine. O-Phospho-L-serine + H2O <=> L-Serine + Orthophosphate (R00582, EC 3.1.3.3). Catalysed by phosphoserine phosphatase: serB (BBN_1538), BBN_5982.
  O-Phospho-L-serine <=> 3-Phosphonooxypyruvate. O-Phospho-L-serine + 2-Oxoglutarate <=> 3-Phosphonooxypyruvate + L-Glutamate (R04173, EC 2.6.1.52). Catalysed by phosphoserine aminotransferase: serC (BBN_1240), serC (BBN_912).
  L-Cystathionine <=> L-Homocysteine. L-Cystathionine + H2O <=> L-Homocysteine + Ammonia + Pyruvate (R01286, EC 4.4.1.13). Catalysed by cysteine-S-conjugate beta-lyase: metC (BBN_1537).
  L-Homocysteine <=> L-Methionine. 5-Methyltetrahydrofolate + L-Homocysteine <=> Tetrahydrofolate + L-Methionine (R00946, EC 2.1.1.13). Catalysed by 5-methyltetrahydrofolate--homocysteine methyltransferase: BBN_3146, metH (BBN_3147).
  2-(2'-Methylthio)ethylmalic acid <=> 3-(2'-Methylthio)ethylmalic acid (R08620, EC 4.2.1.170). Catalysed by 3-isopropylmalate/(R)-2-methylmalate dehydratase large subunit: leuC.
  2-Oxo-5-methylthiopentanoic acid <=> Homomethionine. 2-Oxo-5-methylthiopentanoic acid + L-Amino acid <=> Homomethionine + 2-Oxo acid (R08622, EC 2.6.1.-). Catalysed by branched-chain amino acid aminotransferase: ilvE.
  L-Homocysteine <=> L-Methionine. 5-Methyltetrahydropteroyltri-L-glutamate + L-Homocysteine <=> Tetrahydropteroyltri-L-glutamate + L-Methionine (R04405, EC 2.1.1.14). Catalysed by 5-methyltetrahydropteroyltriglutamate--homocysteine methyltransferase: metE (BBN_886).
  D-Glycerate <=> 2-Phospho-D-glycerate. D-Glycerate + ATP <=> 2-Phospho-D-glycerate + ADP (R08572, EC 2.7.1.165). Catalysed by glycerate 2-kinase: BBN_1391, BBN_6038.
  2-Phospho-D-glycerate <=> Phosphoenolpyruvate. 2-Phospho-D-glycerate <=> Phosphoenolpyruvate + H2O (R00658, EC 4.2.1.11). Catalysed by enolase 1/2/3: eno (BBN_1170).
  2-Phospho-D-glycerate <=> 3-Phospho-D-glycerate (R01518, EC 5.4.2.11). Catalysed by 2,3-bisphosphoglycerate-dependent phosphoglycerate mutase: gpmA (BBN_3088); 2,3-bisphosphoglycerate-dependent phosphoglycerate mutase: BBN_3399, BBN_533.
  Ammonia <=> Carbamoyl phosphate. ATP + Ammonia + HCO3- <=> ADP + Carbamoyl phosphate + H2O (R00150, EC 2.7.2.2). Catalysed by carbamate kinase: arcC (BBN_1730).
  Ammonia <=> L-Glutamine. L-Glutamine + H2O <=> L-Glutamate + Ammonia (R00256, EC 3.5.1.2, 6.3.5.5). Catalysed by glutaminase: glsA (BBN_4027); carbamoyl-phosphate synthase large subunit: carB; carbamoyl-phosphate synthase small subunit: carA.
  L-Proline <=> (S)-1-Pyrroline-5-carboxylate. L-Proline + NAD+ <=> (S)-1-Pyrroline-5-carboxylate + NADH + H+ (R01248, EC 1.5.1.2). Catalysed by pyrroline-5-carboxylate reductase: proC (BBN_590).
  L-Proline <=> (S)-1-Pyrroline-5-carboxylate. L-Proline + NADP+ <=> (S)-1-Pyrroline-5-carboxylate + NADPH + H+ (R01251, EC 1.5.1.2). Catalysed by pyrroline-5-carboxylate reductase: proC.
  L-Proline <=> (S)-1-Pyrroline-5-carboxylate. L-Proline + Quinone <=> (S)-1-Pyrroline-5-carboxylate + Hydroquinone (R01253, EC 1.5.5.2). Catalysed by RHH-type transcriptional regulator, proline utilization regulon repressor / proline dehydrogenase / delta 1-pyrroline-5-carboxylate dehydrogenase: BBN_34.
  ATP + Glycerol <=> ADP + sn-Glycerol 3-phosphate (R00847, EC 2.7.1.30). Catalysed by glycerol kinase: glpK (BBN_2863).
  ATP + Glycerone <=> ADP + Glycerone phosphate (R01011, EC 2.7.1.29). Catalysed by triose/dihydroxyacetone kinase / FAD-AMP lyase (cyclizing): dak (BBN_1618).
  Links 1-Acylglycerol and Glycerol. 1-Acylglycerol + H2O <=> Glycerol + Fatty acid (R01351, EC 3.1.1.23). Catalysed by acylglycerol lipase: BBN_927.
  Links D-Glyceraldehyde and D-Glycerate. D-Glyceraldehyde + NAD+ + H2O <=> D-Glycerate + NADH + H+ (R01752, EC 1.2.1.3). Catalysed by aldehyde dehydrogenase (NAD+): BBN_1545, BBN_2551.
  Links Triacylglycerol and 1,2-Diacyl-sn-glycerol. Triacylglycerol + H2O <=> 1,2-Diacyl-sn-glycerol + Fatty acid (R02250, EC 3.1.1.3). Catalysed by triacylglycerol lipase: lipA (BBN_5199), lip (BBN_5820).
  CDP-diacylglycerol <=> Phosphatidylserine. CDP-diacylglycerol + L-Serine <=> CMP + Phosphatidylserine (R01800, EC 2.7.8.8). Catalysed by CDP-diacylglycerol---serine O-phosphatidyltransferase: pssA (BBN_2384).
  Phosphatidylserine <=> Phosphatidylethanolamine. Phosphatidylserine <=> Phosphatidylethanolamine + CO2 (R02055, EC 4.1.1.65). Catalysed by phosphatidylserine decarboxylase: BBN_2385, BBN_5756.
  Phosphatidate <=> CDP-diacylglycerol. CTP + Phosphatidate <=> Diphosphate + CDP-diacylglycerol (R01799, EC 2.7.7.41). Catalysed by phosphatidate cytidylyltransferase: BBN_1308.
  Phosphatidate <=> 1-Acyl-sn-glycerol 3-phosphate. Phosphatidate + CoA <=> 1-Acyl-sn-glycerol 3-phosphate + Acyl-CoA (R02241, EC 2.3.1.51). Catalysed by 1-acyl-sn-glycerol-3-phosphate acyltransferase: BBN_2885, BBN_753.
  Phosphatidylcholine <=> 1,2-Diacyl-sn-glycerol. Phosphatidylcholine + H2O <=> 1,2-Diacyl-sn-glycerol + Choline phosphate (R01312, EC 3.1.4.3). Catalysed by phospholipase C: BBN_1034, BBN_1871, BBN_3207, BBN_4219, BBN_4752, BBN_5927.
  1,2-Diacyl-sn-glycerol <=> Phosphatidate. ATP + 1,2-Diacyl-sn-glycerol <=> ADP + Phosphatidate (R02240, EC 2.7.1.107). Catalysed by diacylglycerol kinase (ATP): BBN_2395.
  Phosphatidylethanolamine <=> 1,2-Diacyl-sn-glycerol. Phosphatidylethanolamine + H2O <=> 1,2-Diacyl-sn-glycerol + Ethanolamine phosphate (R02052, EC 3.1.4.3). Catalysed by phospholipase C: BBN_1034, BBN_1871, BBN_3207, BBN_4219, BBN_4752, BBN_5927.
  Phosphatidylethanolamine <=> Phosphatidyl-N-methylethanolamine. S-Adenosyl-L-methionine + Phosphatidylethanolamine <=> S-Adenosyl-L-homocysteine + Phosphatidyl-N-methylethanolamine (R02056, EC 2.1.1.17). Catalysed by phosphatidylethanolamine/phosphatidyl-N-methylethanolamine N-methyltransferase: BBN_906.
